One subsystem of Path2Models BMID000000141918, a genome-scale metabolic model of Corynebacterium jeikeium (strain K411): 25 reactions and 49 genes.
The model assigns no subsystems; reactions are grouped by the KEGG pathway of their KEGG reaction, so a group may be only a fragment of its pathway. Arrows are two-way because the pipeline did not curate directions.

reaction | equation | compartment | EC | gene rule | PMID
10-Formyltetrahydrofolate:L-methionyl-tRNA N-formyltransferase | (6S)-5,6,7,8-tetrahydrofolate + N-formylmethionyl-tRNA(fMet) <-> 10-formyltetrahydrofolate(2-) + Met-tRNA(Met) | intracellular | 2.1.2.9 | jk1013 | -
L-Methionine:tRNAMet ligase (AMP-forming) | H(+) + diphosphate(3-) + AMP + Met-tRNA(Met) <-> ATP + L-methionine zwitterion + tRNA(Met) | intracellular | 6.1.1.10 | jk1516 or MetaCyc_GJ8V_1564_MONOMER | -
L-Cysteine:tRNA(Cys) ligase (AMP-forming) | H(+) + ATP + L-cysteine zwitterion + tRNA(Cys) <-> diphosphate(3-) + AMP + L-cysteinyl-tRNA(Cys) | intracellular | 6.1.1.16 | jk0313 or MetaCyc_GJ8V_319_MONOMER or MetaCyc_GJ8V_376_MONOMER or MetaCyc_GJ8V_990_MONOMER | -
L-glutamate:tRNA(Glu) ligase (AMP-forming) | ATP + L-glutamate + tRNA(Glu) <-> diphosphate(3-) + AMP + L-glutamyl-tRNA(Glu) | intracellular | 6.1.1.17, 6.1.1.24 | jk1281 or jk2018 or MetaCyc_GJ8V_1326_MONOMER or MetaCyc_GJ8V_2074_MONOMER | -
Glu-tRNA(Gln):L-glutamine amido-ligase(ADP-forming) | H2O + ATP + L-glutamine zwitterion + L-glutamyl-tRNA(Glu) <-> 2 H(+) + ADP + L-glutamate + Gln-tRNA(Gln) + phosphate | intracellular | 6.3.5.7 | jk1306 or jk1311 or MetaCyc_GJ8V_1351_MONOMER or MetaCyc_GJ8V_1356_MONOMER | -
L-Glutamine:tRNA(Gln) ligase (AMP-forming) | H(+) + diphosphate(3-) + AMP + Gln-tRNA(Gln) <-> ATP + L-glutamine zwitterion + tRNA(Gln) | intracellular | 6.1.1.18 | - | -
Asp-tRNA(Asn):L-glutamine amido-ligase (ADP-forming) | H2O + ATP + L-glutamine zwitterion + L-aspartyl-tRNA(Asn) <-> 2 H(+) + ADP + L-glutamate + Asn-tRNA(Asn) + phosphate | intracellular | 6.3.5.6 | jk1306 or jk1311 | -
L-Asparagine:tRNA(Asn) ligase (AMP-forming) | H(+) + diphosphate(3-) + AMP + Asn-tRNA(Asn) <-> L-asparagine zwitterion + ATP + tRNA(Asn) | intracellular | 6.1.1.22 | - | -
L-Glutamate:tRNA(Gln) ligase (AMP-forming) | H(+) + ATP + tRNA(Gln) + L-glutamate <-> diphosphate(3-) + AMP + L-glutamyl-tRNA(Glu) | intracellular | 6.1.1.24 | MetaCyc_GJ8V_1326_MONOMER | -
L-Isoleucine:tRNA(Ile) ligase (AMP-forming) | H(+) + diphosphate(3-) + AMP + L-isoleucyl-tRNA(Ile) <-> L-isoleucine zwitterion + ATP + tRNA(Ile) | intracellular | 6.1.1.5 | jk0760 or MetaCyc_GJ8V_789_MONOMER | -
L-Histidine:tRNA(His) ligase (AMP-forming) | H(+) + diphosphate(3-) + AMP + L-histidyl-tRNA(His) <-> L-histidine zwitterion + ATP + tRNA(His) | intracellular | 6.1.1.21 | jk1045 or MetaCyc_GJ8V_1080_MONOMER | -
L-Phenylalanine:tRNA(Ala) ligase (AMP-forming) | H(+) + diphosphate(3-) + AMP + L-phenylalanyl-tRNA(Phe) <-> ATP + tRNA(Phe) + L-phenylalanine | intracellular | 6.1.1.20 | jk0839 or jk0840 or MetaCyc_GJ8V_869_MONOMER or MetaCyc_GJ8V_870_MONOMER | -
L-Arginine:tRNA(Arg) ligase (AMP-forming) | 2 H(+) + diphosphate(3-) + AMP + Arg-tRNA(Arg) <-> ATP + L-argininium(1+) + tRNA(Arg) | intracellular | 6.1.1.19 | jk1354 or MetaCyc_GJ8V_1399_MONOMER | -
glycine:tRNA(Gly) ligase (AMP-forming) | H(+) + diphosphate(3-) + AMP + glycyl-tRNA(Gly) <-> glycine + ATP + tRNA(Gly) | intracellular | 6.1.1.14 | jk0613 or MetaCyc_GJ8V_638_MONOMER | -
L-Aspartate:tRNA(Asp) ligase (AMP-forming) | ATP + L-aspartate(1-) + tRNA(Asp) <-> diphosphate(3-) + AMP + L-aspartyl-tRNA(Asn) | intracellular | 6.1.1.12, 6.1.1.23 | jk1041 or MetaCyc_GJ8V_1076_MONOMER | -
L-Serine:tRNA(Ser) ligase (AMP-forming) | H(+) + diphosphate(3-) + AMP + L-seryl-tRNA(Ser) <-> ATP + L-serine + tRNA(Ser) | intracellular | 6.1.1.11 | jk0123 or MetaCyc_GJ8V_129_MONOMER | -
L-serine:tRNASec ligase (AMP-forming) | H(+) + ATP + L-serine + tRNA(Sec) <-> diphosphate(3-) + AMP + L-seryl-tRNA(Sec) | intracellular | 6.1.1.11 | jk0123 or MetaCyc_GJ8V_129_MONOMER | -
L-Valine:tRNAVal ligase (AMP-forming) | H(+) + diphosphate(3-) + AMP + L-valyl-tRNA(Val) <-> L-valine zwitterion + ATP + tRNA(Val) | intracellular | 6.1.1.9 | jk0550 or MetaCyc_GJ8V_575_MONOMER | -
L-Alanine:tRNA(Ala) ligase (AMP-forming) | H(+) + diphosphate(3-) + AMP + Ala-tRNA(Ala) <-> ATP + L-alanine zwitterion + tRNA(Ala) | intracellular | 6.1.1.7 | jk1038 or MetaCyc_GJ8V_1073_MONOMER | -
L-Lysine:tRNALys ligase (AMP-forming) | H(+) + ATP + L-lysinium(1+) + MNXM95609 <-> diphosphate(3-) + AMP + L-lysyl-tRNA(Lys) | intracellular | 6.1.1.6 | jk0294 or jk1200 or MetaCyc_GJ8V_300_MONOMER or MetaCyc_GJ8V_1242_MONOMER | -
L-Leucine:tRNA(Leu) ligase (AMP-forming) | H(+) + diphosphate(3-) + AMP + Leu-tRNA(Leu) <-> L-leucine zwitterion + ATP + tRNA(Leu) | intracellular | 6.1.1.4 | jk2075 or MetaCyc_GJ8V_2136_MONOMER | -
L-Threonine:tRNA(Thr) ligase (AMP-forming) | H(+) + diphosphate(3-) + AMP + L-threonyl-tRNA(Thr) <-> L-threonine zwitterion + ATP + tRNA(Thr) | intracellular | 6.1.1.3 | jk1066 or MetaCyc_GJ8V_1101_MONOMER | -
L-Tryptophan -tRNA(Trp) ligase (AMP-forming) | H(+) + diphosphate(3-) + AMP + L-tryptophyl-tRNA(Trp) <-> ATP + tRNA(Trp) + L-tryptophan zwitterion | intracellular | 6.1.1.2 | jk1689 or MetaCyc_GJ8V_1738_MONOMER | -
L-Tyrosine:tRNA(Tyr) ligase (AMP-forming) | H(+) + diphosphate(3-) + AMP + L-tyrosyl-tRNA(Tyr) <-> ATP + L-tyrosine zwitterion + tRNA(Tyr) | intracellular | 6.1.1.1 | jk0860 or MetaCyc_GJ8V_890_MONOMER | -
L-proline:tRNA(Pro) ligase (AMP-forming) | H(+) + diphosphate(3-) + AMP + L-prolyl-tRNA(Pro) <-> L-proline + ATP + tRNA(Pro) | intracellular | 6.1.1.15 | jk1147 or MetaCyc_GJ8V_1189_MONOMER | -

Genes: jk1013, jk1281, jk2018, MetaCyc_GJ8V_1326_MONOMER, MetaCyc_GJ8V_2074_MONOMER, jk0760, MetaCyc_GJ8V_789_MONOMER, jk1045, MetaCyc_GJ8V_1080_MONOMER, jk0839, jk0840, MetaCyc_GJ8V_869_MONOMER, MetaCyc_GJ8V_870_MONOMER, jk1354, MetaCyc_GJ8V_1399_MONOMER, jk0313, MetaCyc_GJ8V_319_MONOMER, MetaCyc_GJ8V_376_MONOMER, MetaCyc_GJ8V_990_MONOMER, jk0613, MetaCyc_GJ8V_638_MONOMER, jk1041, MetaCyc_GJ8V_1076_MONOMER, jk0123, MetaCyc_GJ8V_129_MONOMER, jk1516, MetaCyc_GJ8V_1564_MONOMER, jk0550, MetaCyc_GJ8V_575_MONOMER, jk1038, MetaCyc_GJ8V_1073_MONOMER, jk0294, jk1200, MetaCyc_GJ8V_300_MONOMER, MetaCyc_GJ8V_1242_MONOMER, jk2075, MetaCyc_GJ8V_2136_MONOMER, jk1066, MetaCyc_GJ8V_1101_MONOMER, jk1689, MetaCyc_GJ8V_1738_MONOMER, jk0860, MetaCyc_GJ8V_890_MONOMER, jk1147, MetaCyc_GJ8V_1189_MONOMER, jk1306, jk1311, MetaCyc_GJ8V_1351_MONOMER, MetaCyc_GJ8V_1356_MONOMER

Subsystem: Aminoacyl-tRNA biosynthesis